A KEGG organism pathway
Organism: Brachybacterium sp. GU-2 (Prokaryotes > Bacteria > Actinomycetota > Brachybacterium)
Projected from a reference pathway through KEGG orthologs, so not all of it need apply to this organism.

## Reaction sequence 1
1. D-Fructose 6-phosphate + D-Glyceraldehyde 3-phosphate <=> D-Erythrose 4-phosphate + D-Xylulose 5-phosphate (R01067, EC 2.2.1.1). Catalysed by transketolase: tkt (RBL05_05890), RBL05_07405.
2. D-Erythrose 4-phosphate + D-Fructose 6-phosphate <=> Sedoheptulose 7-phosphate + D-Glyceraldehyde 3-phosphate. Sedoheptulose 7-phosphate + D-Glyceraldehyde 3-phosphate <=> D-Erythrose 4-phosphate + D-Fructose 6-phosphate (R08575, EC 2.2.1.2). Catalysed by transaldolase: tal (RBL05_05885).
3. Sedoheptulose 7-phosphate + D-Glyceraldehyde 3-phosphate <=> D-Ribose 5-phosphate + D-Xylulose 5-phosphate (R01641, EC 2.2.1.1). Catalysed by transketolase: tkt, RBL05_07405.
4. D-Xylulose 5-phosphate <=> D-Ribulose 5-phosphate. D-Ribulose 5-phosphate <=> D-Xylulose 5-phosphate (R01529, EC 5.1.3.1). Catalysed by ribulose-phosphate 3-epimerase: rpe (RBL05_06530).
5. D-Ribulose 5-phosphate <=> D-Ribose 5-phosphate. D-Ribose 5-phosphate <=> D-Ribulose 5-phosphate (R01056, EC 5.3.1.6). Catalysed by ribose 5-phosphate isomerase B: RBL05_03380, RBL05_13585, RBL05_15040.

## Reaction sequence 2 (genes listed for only part of it)
1. Oxaloacetate + Propanoyl-CoA <=> 2-Methylcitrate. 2-Methylcitrate + CoA <=> Propanoyl-CoA + Oxaloacetate + H2O (R00931, EC 2.3.3.5). Catalysed by 2-methylcitrate synthase: RBL05_03510.
2. 2-Methylcitrate <=> 2-Methyl-trans-aconitate. Reaction R11263. No gene is listed for this step.
3. 2-Methyl-trans-aconitate <=> (Z)-But-2-ene-1,2,3-tricarboxylate. Reaction R11264. No gene is listed for this step.
Alternative to steps 2-3: 2-Methylcitrate <=> (Z)-But-2-ene-1,2,3-tricarboxylate. 2-Methylcitrate <=> (Z)-But-2-ene-1,2,3-tricarboxylate + H2O (R04424, EC 4.2.1.79). Catalysed by 2-methylcitrate dehydratase: RBL05_03520.
4. (Z)-But-2-ene-1,2,3-tricarboxylate <=> (2S,3R)-3-Hydroxybutane-1,2,3-tricarboxylate. (2S,3R)-3-Hydroxybutane-1,2,3-tricarboxylate <=> (Z)-But-2-ene-1,2,3-tricarboxylate + H2O (R04425, EC 4.2.1.99). Catalysed by aconitate hydratase A / 2-methylisocitrate dehydratase: acnA (RBL05_05490).
5. (2S,3R)-3-Hydroxybutane-1,2,3-tricarboxylate <=> Succinate. (2S,3R)-3-Hydroxybutane-1,2,3-tricarboxylate <=> Pyruvate + Succinate (R00409, EC 4.1.3.30). Catalysed by isocitrate/methylisocitrate lyase: aceA (RBL05_14900); methylisocitrate lyase: prpB (RBL05_03515).
6. Succinate <=> Fumarate. Quinone + Succinate <=> Hydroquinone + Fumarate (R02164, EC 1.3.5.1). Catalysed by succinate dehydrogenase flavoprotein subunit: sdhA (RBL05_09385); succinate dehydrogenase iron-sulfur subunit: RBL05_09390; succinate dehydrogenase cytochrome b subunit: sdhC (RBL05_09375); succinate dehydrogenase membrane anchor subunit: RBL05_09380.
7. Fumarate <=> (S)-Malate. (S)-Malate <=> Fumarate + H2O (R01082, EC 4.2.1.2). Catalysed by fumarate hydratase, class II: RBL05_10235.
8. (S)-Malate <=> Oxaloacetate. (S)-Malate + Quinone <=> Oxaloacetate + Hydroquinone (R00361, EC 1.1.5.4). Catalysed by malate dehydrogenase (quinone): RBL05_04075.

## Reaction sequence 3
1. D-Ribulose 5-phosphate + Formaldehyde <=> D-arabino-Hex-3-ulose 6-phosphate (R05338, EC 4.1.2.43). Catalysed by 3-hexulose-6-phosphate synthase: hxlA (RBL05_03615).
2. D-arabino-Hex-3-ulose 6-phosphate <=> D-Fructose 6-phosphate (R05339, EC 5.3.1.27). Catalysed by 6-phospho-3-hexuloisomerase: hxlB (RBL05_03620).
3. D-Fructose 6-phosphate <=> D-Fructose 1,6-bisphosphate. ATP + D-Fructose 6-phosphate <=> ADP + D-Fructose 1,6-bisphosphate (R00756, EC 2.7.1.11). Catalysed by ATP-dependent phosphofructokinase / diphosphate-dependent phosphofructokinase: RBL05_02995.
4. D-Fructose 1,6-bisphosphate <=> D-Glyceraldehyde 3-phosphate. D-Fructose 1,6-bisphosphate <=> Glycerone phosphate + D-Glyceraldehyde 3-phosphate (R01068, EC 4.1.2.13). Catalysed by fructose-bisphosphate aldolase, class II: fbaA (RBL05_12035).

## Reaction sequence 4
1. Acetyl-CoA <=> Acetyl phosphate. Acetyl-CoA + Orthophosphate <=> CoA + Acetyl phosphate (R00230, EC 2.3.1.8). Catalysed by phosphate acetyltransferase: pta (RBL05_01830).
2. Acetyl phosphate <=> Acetate. ATP + Acetate <=> ADP + Acetyl phosphate (R00315, EC 2.7.2.1). Catalysed by acetate kinase: RBL05_01825.

## Reaction sequence 5 (genes listed for only part of it)
1. beta-D-Glucose 6-phosphate <=> D-Glucono-1,5-lactone 6-phosphate. beta-D-Glucose 6-phosphate + NADP+ <=> D-Glucono-1,5-lactone 6-phosphate + NADPH + H+ (R02736, EC 1.1.1.363, 1.1.1.49). Catalysed by glucose-6-phosphate 1-dehydrogenase: zwf (RBL05_05880). Alternatively: beta-D-Glucose 6-phosphate + NAD+ <=> D-Glucono-1,5-lactone 6-phosphate + NADH + H+ (R10907, EC 1.1.1.363, 1.1.1.388). Catalysed by glucose-6-phosphate 1-dehydrogenase: zwf; NAD+ dependent glucose-6-phosphate dehydrogenase: RBL05_08595.
2. D-Glucono-1,5-lactone 6-phosphate <=> 6-Phospho-D-gluconate. Reaction R02035. No gene is listed for this step.
3. 6-Phospho-D-gluconate <=> D-Ribulose 5-phosphate. 6-Phospho-D-gluconate + NADP+ <=> D-Ribulose 5-phosphate + CO2 + NADPH + H+ (R01528, EC 1.1.1.44). Catalysed by 6-phosphogluconate dehydrogenase: gndA (RBL05_01525). Alternatively: 6-Phospho-D-gluconate + NAD+ <=> D-Ribulose 5-phosphate + CO2 + NADH + H+ (R10221, EC 1.1.1.343). Catalysed by 6-phosphogluconate dehydrogenase: gndA.
4. D-Ribulose 5-phosphate <=> D-Xylulose 5-phosphate. Reaction R01529 (rpe), as in step 4 of reaction sequence 1.
5. From the product of step 3: D-Ribulose 5-phosphate <=> D-Ribose 5-phosphate. Reaction R01056 (RBL05_03380, RBL05_13585, RBL05_15040), as in step 5 of reaction sequence 1.
6. D-Ribose 5-phosphate + D-Xylulose 5-phosphate <=> Sedoheptulose 7-phosphate + D-Glyceraldehyde 3-phosphate. Reaction R01641 (tkt, RBL05_07405), as in step 3 of reaction sequence 1.
7. Sedoheptulose 7-phosphate + D-Glyceraldehyde 3-phosphate <=> D-Erythrose 4-phosphate + D-Fructose 6-phosphate. Reaction R08575 (tal), as in step 2 of reaction sequence 1.
8. D-Erythrose 4-phosphate + D-Xylulose 5-phosphate <=> D-Fructose 6-phosphate + D-Glyceraldehyde 3-phosphate. Reaction R01067 (tkt, RBL05_07405), as in step 1 of reaction sequence 1.
9. D-Fructose 6-phosphate <=> alpha-D-Glucose 6-phosphate. alpha-D-Glucose 6-phosphate <=> D-Fructose 6-phosphate (R13199, EC 5.3.1.9). Catalysed by glucose-6-phosphate isomerase: pgi (RBL05_03025).
10. alpha-D-Glucose 6-phosphate <=> beta-D-Glucose 6-phosphate (R02739, EC 5.3.1.9). Catalysed by glucose-6-phosphate isomerase: pgi.

## Reaction sequence 6 (genes listed for only part of it)
1. CO2 + D-Ribulose 1,5-bisphosphate <=> 3-Phospho-D-glycerate. Reaction R00024. No gene is listed for this step.
2. 3-Phospho-D-glycerate <=> 3-Phospho-D-glyceroyl phosphate. ATP + 3-Phospho-D-glycerate <=> ADP + 3-Phospho-D-glyceroyl phosphate (R01512, EC 2.7.2.3). Catalysed by phosphoglycerate kinase: RBL05_05860.
3. 3-Phospho-D-glyceroyl phosphate <=> D-Glyceraldehyde 3-phosphate. D-Glyceraldehyde 3-phosphate + Orthophosphate + NAD+ <=> 3-Phospho-D-glyceroyl phosphate + NADH + H+ (R01061, EC 1.2.1.12). Catalysed by glyceraldehyde 3-phosphate dehydrogenase (phosphorylating): gap (RBL05_05855).
4. D-Glyceraldehyde 3-phosphate <=> Glycerone phosphate (R01015, EC 5.3.1.1). Catalysed by triosephosphate isomerase (TIM): tpiA (RBL05_05865).
5. D-Glyceraldehyde 3-phosphate + Glycerone phosphate <=> D-Fructose 1,6-bisphosphate. Reaction R01068 (fbaA), as in step 4 of reaction sequence 3.
6. D-Fructose 1,6-bisphosphate <=> D-Fructose 6-phosphate. D-Fructose 1,6-bisphosphate + H2O <=> D-Fructose 6-phosphate + Orthophosphate (R00762, EC 3.1.3.11). Catalysed by fructose-1,6-bisphosphatase II: glpX (RBL05_15610).
7. D-Fructose 6-phosphate + D-Glyceraldehyde 3-phosphate <=> D-Erythrose 4-phosphate + D-Xylulose 5-phosphate. Reaction R01067 (tkt, RBL05_07405), as in step 1 of reaction sequence 1.
8. D-Erythrose 4-phosphate + Glycerone phosphate <=> Sedoheptulose 1,7-bisphosphate. Sedoheptulose 1,7-bisphosphate <=> Glycerone phosphate + D-Erythrose 4-phosphate (R01829, EC 4.1.2.13). Catalysed by fructose-bisphosphate aldolase, class II: fbaA.
9. From the product of step 7: D-Erythrose 4-phosphate + D-Fructose 6-phosphate <=> Sedoheptulose 7-phosphate + D-Glyceraldehyde 3-phosphate. Reaction R08575 (tal), as in step 2 of reaction sequence 1.
10. From the product of step 8: Sedoheptulose 1,7-bisphosphate <=> Sedoheptulose 7-phosphate. Reaction R01845. No gene is listed for this step.
11. Sedoheptulose 7-phosphate + D-Glyceraldehyde 3-phosphate <=> D-Ribose 5-phosphate + D-Xylulose 5-phosphate. Reaction R01641 (tkt, RBL05_07405), as in step 3 of reaction sequence 1.
12. D-Ribose 5-phosphate <=> D-Ribulose 5-phosphate. Reaction R01056 (RBL05_03380, RBL05_13585, RBL05_15040), as in step 5 of reaction sequence 1.
13. From the product of step 11: D-Xylulose 5-phosphate <=> D-Ribulose 5-phosphate. Reaction R01529 (rpe), as in step 4 of reaction sequence 1.
14. D-Ribulose 5-phosphate <=> D-Ribulose 1,5-bisphosphate. Reaction R01523. No gene is listed for this step.

## Reaction sequence 7 (genes listed for only part of it)
1. Acetyl-CoA <=> Pyruvate. Reaction R01196 or R10866. No gene is listed for this step.
2. Pyruvate <=> Phosphoenolpyruvate. ATP + Pyruvate + H2O <=> AMP + Phosphoenolpyruvate + Orthophosphate (R00199, EC 2.7.9.2). Catalysed by pyruvate, water dikinase: ppsA (RBL05_14590).
3. Phosphoenolpyruvate <=> Oxaloacetate. Orthophosphate + Oxaloacetate <=> H2O + Phosphoenolpyruvate + CO2 (R00345, EC 4.1.1.31). Catalysed by phosphoenolpyruvate carboxylase: ppc (RBL05_01140).
4. Oxaloacetate <=> (S)-Malate. Reaction R00342. No gene is listed for this step.
5. (S)-Malate <=> Fumarate. Reaction R01082 (RBL05_10235), as in step 7 of reaction sequence 2.
6. Fumarate <=> Succinate. Reaction R02164 (sdhA, RBL05_09390, sdhC, RBL05_09380), as in step 6 of reaction sequence 2.
7. Succinate <=> Succinyl-CoA. ATP + Succinate + CoA <=> ADP + Orthophosphate + Succinyl-CoA (R00405, EC 6.2.1.5). Catalysed by succinyl-CoA synthetase alpha subunit: sucD (RBL05_02000); succinyl-CoA synthetase beta subunit: sucC (RBL05_01995).
8. Succinyl-CoA <=> 2-Oxoglutarate. Reaction R01197. No gene is listed for this step.
9. 2-Oxoglutarate <=> Isocitrate. Isocitrate + NADP+ <=> 2-Oxoglutarate + CO2 + NADPH + H+ (R00267, EC 1.1.1.42). Catalysed by isocitrate dehydrogenase: RBL05_09770.
10. Isocitrate <=> cis-Aconitate. Isocitrate <=> cis-Aconitate + H2O (R01900, EC 4.2.1.3). Catalysed by aconitate hydratase A / 2-methylisocitrate dehydratase: acnA.
11. cis-Aconitate <=> Citrate. Citrate <=> cis-Aconitate + H2O (R01325, EC 4.2.1.3). Catalysed by aconitate hydratase A / 2-methylisocitrate dehydratase: acnA.
12. Citrate <=> (3S)-Citryl-CoA. Reaction R01322. No gene is listed for this step.
13. (3S)-Citryl-CoA <=> Oxaloacetate + Acetyl-CoA. Reaction R00354. No gene is listed for this step.

## Reaction sequence 8 (genes listed for only part of it)
1. L-Aspartate <=> 4-Phospho-L-aspartate. ATP + L-Aspartate <=> ADP + 4-Phospho-L-aspartate (R00480, EC 2.7.2.4). Catalysed by aspartate kinase: RBL05_13040.
2. 4-Phospho-L-aspartate <=> L-Aspartate 4-semialdehyde. L-Aspartate 4-semialdehyde + Orthophosphate + NADP+ <=> 4-Phospho-L-aspartate + NADPH + H+ (R02291, EC 1.2.1.11). Catalysed by aspartate-semialdehyde dehydrogenase: RBL05_13035.
3. L-Aspartate 4-semialdehyde <=> L-2,4-Diaminobutanoate. L-Glutamate + L-Aspartate 4-semialdehyde <=> 2-Oxoglutarate + L-2,4-Diaminobutanoate (R06977, EC 2.6.1.76). Catalysed by diaminobutyrate-2-oxoglutarate transaminase: RBL05_05965, ectB (RBL05_11555).
4. L-2,4-Diaminobutanoate <=> N(gamma)-Acetyldiaminobutyrate. Reaction R06978. No gene is listed for this step.
5. N(gamma)-Acetyldiaminobutyrate <=> Ectoine. N(gamma)-Acetyldiaminobutyrate <=> H2O + Ectoine (R06979, EC 4.2.1.108). Catalysed by L-ectoine synthase: RBL05_11560.

## Further reactions
Acetyl-CoA <=> Malonyl-CoA. ATP + Acetyl-CoA + HCO3- <=> ADP + Orthophosphate + Malonyl-CoA (R00742, EC 6.4.1.2). Catalysed by acetyl-CoA/propionyl-CoA/long-chain acyl-CoA carboxylase, biotin carboxylase, biotin carboxyl carrier protein: RBL05_09300.
Propenoyl-CoA <=> Propanoyl-CoA. Propanoyl-CoA + NADP+ <=> Propenoyl-CoA + NADPH + H+ (R00919, EC 1.3.1.-). Catalysed by acrylyl-CoA reductase (NADPH): RBL05_01010.
Propanoyl-CoA <=> (S)-Methylmalonyl-CoA. ATP + Propanoyl-CoA + HCO3- <=> ADP + Orthophosphate + (S)-Methylmalonyl-CoA (R01859, EC 6.4.1.3). Catalysed by acetyl-CoA/propionyl-CoA/long-chain acyl-CoA carboxylase, biotin carboxylase, biotin carboxyl carrier protein: RBL05_09300; propionyl-CoA/long-chain acyl-CoA carboxylase carboxyl transferase subunit: RBL05_09280.
Acetoacetyl-CoA <=> Acetyl-CoA. 2 Acetyl-CoA <=> CoA + Acetoacetyl-CoA (R00238, EC 2.3.1.9). Catalysed by acetyl-CoA C-acetyltransferase: RBL05_10455, RBL05_13945, RBL05_14475.
Catechol <=> 2-Hydroxymuconate semialdehyde. Catechol + Oxygen <=> 2-Hydroxymuconate semialdehyde (R00816, EC 1.13.11.2). Catalysed by catechol 2,3-dioxygenase: RBL05_15620.
4-Methylcatechol <=> 2-Hydroxy-5-methyl-cis,cis-muconic semialdehyde. 4-Methylcatechol + Oxygen <=> 2-Hydroxy-5-methyl-cis,cis-muconic semialdehyde (R05295, EC 1.13.11.2). Catalysed by catechol 2,3-dioxygenase: RBL05_15620.
Oxaloacetate + Acetyl-CoA <=> Citrate. Citrate + CoA <=> Acetyl-CoA + H2O + Oxaloacetate (R00351, EC 2.3.3.1, 2.3.3.5). Catalysed by citrate synthase: RBL05_03080; 2-methylcitrate synthase: RBL05_03510.
Isocitrate <=> Oxalosuccinate. Isocitrate + NADP+ <=> Oxalosuccinate + NADPH + H+ (R01899, EC 1.1.1.42). Catalysed by isocitrate dehydrogenase: RBL05_09770.
Oxalosuccinate <=> 2-Oxoglutarate. Oxalosuccinate <=> 2-Oxoglutarate + CO2 (R00268, EC 1.1.1.42). Catalysed by isocitrate dehydrogenase: RBL05_09770.
2-Oxoglutarate <=> L-Glutamate. L-Glutamate + NADP+ + H2O <=> 2-Oxoglutarate + Ammonia + NADPH + H+ (R00248, EC 1.4.1.13, 1.4.1.4). Catalysed by glutamate dehydrogenase (NADP+): gdhA (RBL05_14275); glutamate synthase (NADPH) large chain: gltB (RBL05_05705); glutamate synthase (NADPH) small chain: RBL05_05710.
5-Oxopentanoate <=> Glutarate. 5-Oxopentanoate + NAD+ + H2O <=> Glutarate + NADH + H+ (R02401, EC 1.2.1.20). Catalysed by succinate-semialdehyde dehydrogenase / glutarate-semialdehyde dehydrogenase: RBL05_14650.
Glutaryl-CoA <=> Crotonoyl-CoA. Glutaryl-CoA + Electron-transferring flavoprotein <=> Crotonoyl-CoA + Reduced electron-transferring flavoprotein + CO2 (R02488, EC 1.3.8.6). Catalysed by glutaryl-CoA dehydrogenase: RBL05_13940.
Glycine <=> L-Serine. 5,10-Methylenetetrahydrofolate + Glycine + H2O <=> Tetrahydrofolate + L-Serine (R00945, EC 2.1.2.1). Catalysed by glycine hydroxymethyltransferase: glyA (RBL05_09410).
2-Phospho-D-glycerate <=> Phosphoenolpyruvate. 2-Phospho-D-glycerate <=> Phosphoenolpyruvate + H2O (R00658, EC 4.2.1.11). Catalysed by enolase 1/2/3: eno (RBL05_04840).
trans-Cinnamate <=> cis-3-(3-Carboxyethenyl)-3,5-cyclohexadiene-1,2-diol. trans-Cinnamate + Oxygen + NADH + H+ <=> cis-3-(3-Carboxyethenyl)-3,5-cyclohexadiene-1,2-diol + NAD+ (R06783, EC 1.14.12.19). Catalysed by 3-phenylpropionate/trans-cinnamate dioxygenase ferredoxin reductase component: RBL05_04650; 3-phenylpropionate/trans-cinnamate dioxygenase ferredoxin component: RBL05_05540.
(3S)-3-Hydroxyadipyl-CoA <=> 3-Oxoadipyl-CoA. (3S)-3-Hydroxyadipyl-CoA + NAD+ <=> 3-Oxoadipyl-CoA + NADH + H+ (R06941, EC 1.1.1.157). Catalysed by 3-hydroxybutyryl-CoA dehydrogenase: RBL05_15065.
Acetate <=> Acetyl-CoA. ATP + Acetate + CoA <=> AMP + Diphosphate + Acetyl-CoA (R00235, EC 6.2.1.1). Catalysed by acetyl-CoA synthetase: acs (RBL05_03905).
Formate + Tetrahydrofolate <=> 10-Formyltetrahydrofolate. Tetrahydrofolate + Formate + ATP <=> ADP + Orthophosphate + 10-Formyltetrahydrofolate (R00943, EC 6.3.4.3). Catalysed by formate--tetrahydrofolate ligase: RBL05_11770.
10-Formyltetrahydrofolate <=> 5,10-Methenyltetrahydrofolate. 5,10-Methenyltetrahydrofolate + H2O <=> 10-Formyltetrahydrofolate + H+ (R01655, EC 3.5.4.9). Catalysed by methylenetetrahydrofolate dehydrogenase (NADP+) / methenyltetrahydrofolate cyclohydrolase: RBL05_09405.
5,10-Methenyltetrahydrofolate <=> 5,10-Methylenetetrahydrofolate. 5,10-Methylenetetrahydrofolate + NADP+ <=> 5,10-Methenyltetrahydrofolate + NADPH (R01220, EC 1.5.1.5). Catalysed by methylenetetrahydrofolate dehydrogenase (NADP+) / methenyltetrahydrofolate cyclohydrolase: RBL05_09405.
Maleamate <=> Maleic acid. Maleic acid + Ammonia <=> Maleamate + H2O (R03540, EC 3.5.1.107). Catalysed by maleamate amidohydrolase: RBL05_06245.
Ascorbate <=> L-Ascorbate 6-phosphate. Protein N(pi)-phospho-L-histidine + Ascorbate <=> Protein histidine + L-Ascorbate 6-phosphate (R07671, EC 2.7.1.194). Catalysed by ascorbate PTS system EIIC component: RBL05_13255.
L-Ribulose 5-phosphate <=> D-Xylulose 5-phosphate (R05850, EC 5.1.3.4). Catalysed by L-ribulose-5-phosphate 4-epimerase: RBL05_13515.
D-Galacturonate <=> D-Tagaturonate (R01983, EC 5.3.1.12). Catalysed by glucuronate isomerase: uxaC (RBL05_14395).
2-Dehydro-3-deoxy-6-phospho-D-gluconate <=> Pyruvate + D-Glyceraldehyde 3-phosphate. 2-Dehydro-3-deoxy-6-phospho-D-gluconate <=> D-Glyceraldehyde 3-phosphate + Pyruvate (R05605, EC 4.1.2.14). Catalysed by 2-dehydro-3-deoxyphosphogluconate aldolase / (4S)-4-hydroxy-2-oxoglutarate aldolase: RBL05_15455.
3-Oxopropanoate <=> Acetyl-CoA. 3-Oxopropanoate + CoA + NAD+ <=> Acetyl-CoA + CO2 + NADH + H+ (R00705, EC 1.2.1.18, 1.2.1.27). Catalysed by malonate-semialdehyde dehydrogenase (acetylating) / methylmalonate-semialdehyde dehydrogenase: RBL05_15120.
3-Oxopropanoate <=> Acetyl-CoA. 3-Oxopropanoate + CoA + NADP+ <=> Acetyl-CoA + CO2 + NADPH + H+ (R00706, EC 1.2.1.18). Catalysed by malonate-semialdehyde dehydrogenase (acetylating) / methylmalonate-semialdehyde dehydrogenase: RBL05_15120.
Nitrite <=> Ammonia. Ammonia + 3 NAD+ + 2 H2O <=> Nitrite + 3 NADH + 3 H+ (R00787, EC 1.7.1.15). Catalysed by nitrite reductase (NADH) large subunit: nirB (RBL05_08005), nirB (RBL05_15320); nitrite reductase (NADH) small subunit: RBL05_08010, nirD (RBL05_15325).
Acetaldehyde <=> Acetate. Acetaldehyde + NADP+ + H2O <=> Acetate + NADPH + H+ (R00711, EC 1.2.1.-). Catalysed by aldehyde dehydrogenase: adh (RBL05_00905).
Glycolate <=> Glyoxylate. Glycolate + Oxygen <=> Glyoxylate + Hydrogen peroxide (R00475, EC 1.1.3.15). Catalysed by glycolate dehydrogenase FAD-linked subunit: RBL05_01435.
Glycolate <=> Glyoxylate. Glycolate + Acceptor <=> Glyoxylate + Reduced acceptor (R00476, EC 1.1.99.14). Catalysed by glycolate dehydrogenase FAD-linked subunit: RBL05_01435.
(S)-Malate <=> Glyoxylate. (S)-Malate + CoA <=> Acetyl-CoA + H2O + Glyoxylate (R00472, EC 2.3.3.9). Catalysed by malate synthase: aceB (RBL05_14905).
Pyruvate <=> Phosphoenolpyruvate. ATP + Pyruvate <=> ADP + Phosphoenolpyruvate (R00200, EC 2.7.1.40). Catalysed by pyruvate kinase: pyk (RBL05_05715).
Pyruvate <=> Acetyl-CoA. Pyruvate + CoA + NAD+ <=> Acetyl-CoA + CO2 + NADH + H+ (R00209, EC 1.2.1.104). Catalysed by pyruvate dehydrogenase E1 component: aceE (RBL05_06890); dihydrolipoyl dehydrogenase: lpdA (RBL05_06710); pyruvate dehydrogenase E2 component (dihydrolipoyllysine-residue acetyltransferase): sucB (RBL05_06715).
Pyruvate <=> Acetyl-CoA. Acetyl-CoA + Formate <=> CoA + Pyruvate (R00212, EC 2.3.1.54). Catalysed by formate C-acetyltransferase: RBL05_03085.
Succinate semialdehyde <=> Succinate. Succinate semialdehyde + NAD+ + H2O <=> Succinate + NADH + H+ (R00713, EC 1.2.1.16). Catalysed by succinate-semialdehyde dehydrogenase / glutarate-semialdehyde dehydrogenase: RBL05_14650.
Succinate semialdehyde <=> Succinate. Succinate semialdehyde + NADP+ + H2O <=> Succinate + NADPH + H+ (R00714, EC 1.2.1.16, 1.2.1.79). Catalysed by succinate-semialdehyde dehydrogenase / glutarate-semialdehyde dehydrogenase: RBL05_14650.
(S)-3-Hydroxybutanoyl-CoA <=> Acetoacetyl-CoA. (S)-3-Hydroxybutanoyl-CoA + NADP+ <=> Acetoacetyl-CoA + NADPH + H+ (R01976, EC 1.1.1.157). Catalysed by 3-hydroxybutyryl-CoA dehydrogenase: RBL05_15065.
L-Glutamate <=> L-Glutamine. 2 L-Glutamate + NADP+ <=> L-Glutamine + 2-Oxoglutarate + NADPH + H+ (R00114, EC 1.4.1.13). Catalysed by glutamate synthase (NADPH) large chain: gltB; glutamate synthase (NADPH) small chain: RBL05_05710.
2-Oxoglutarate <=> Succinyl-CoA. 2-Oxoglutarate + CoA + NAD+ <=> Succinyl-CoA + CO2 + NADH + H+ (R08549, EC 1.2.1.105). Catalysed by dihydrolipoyl dehydrogenase: lpdA; multifunctional 2-oxoglutarate metabolism enzyme: RBL05_08400.
L-Glutamate <=> L-Glutamyl-tRNA(Glu). tRNA(Glu) + L-Glutamate + ATP <=> L-Glutamyl-tRNA(Glu) + Diphosphate + AMP (R05578, EC 6.1.1.17). Catalysed by glutamyl-tRNA synthetase: gltX (RBL05_07890), gluQRS (RBL05_15650).
(S)-4-Amino-5-oxopentanoate <=> 5-Aminolevulinate. 5-Aminolevulinate <=> (S)-4-Amino-5-oxopentanoate (R02272, EC 5.4.3.8). Catalysed by glutamate-1-semialdehyde 2,1-aminomutase: hemL (RBL05_12440).
5-Aminolevulinate <=> Porphobilinogen. 2 5-Aminolevulinate <=> Porphobilinogen + 2 H2O (R00036, EC 4.2.1.24). Catalysed by porphobilinogen synthase: hemB (RBL05_12435).
Porphobilinogen <=> Hydroxymethylbilane. 4 Porphobilinogen + H2O <=> Hydroxymethylbilane + 4 Ammonia (R00084, EC 2.5.1.61). Catalysed by hydroxymethylbilane synthase: hemC (RBL05_12425).
Isocitrate <=> Glyoxylate. Isocitrate <=> Succinate + Glyoxylate (R00479, EC 4.1.3.1). Catalysed by isocitrate/methylisocitrate lyase: aceA.
3-Phospho-D-glycerate <=> 3-Phosphonooxypyruvate. 3-Phospho-D-glycerate + NAD+ <=> 3-Phosphonooxypyruvate + NADH + H+ (R01513, EC 1.1.1.95). Catalysed by D-3-phosphoglycerate dehydrogenase / 2-oxoglutarate reductase: serA (RBL05_07985).
D-Fructose 6-phosphate <=> D-Erythrose 4-phosphate. D-Fructose 6-phosphate + Orthophosphate <=> Acetyl phosphate + D-Erythrose 4-phosphate + H2O (R00761, EC 4.1.2.22). Catalysed by xylulose-5-phosphate/fructose-6-phosphate phosphoketolase: RBL05_09810.
D-Fructose 6-phosphate <=> D-Fructose 1,6-bisphosphate. Diphosphate + D-Fructose 6-phosphate <=> Orthophosphate + D-Fructose 1,6-bisphosphate (R00764, EC 2.7.1.90). Catalysed by diphosphate-dependent phosphofructokinase: RBL05_08440; ATP-dependent phosphofructokinase / diphosphate-dependent phosphofructokinase: RBL05_02995.
D-Ribose 5-phosphate <=> 5-Phospho-alpha-D-ribose 1-diphosphate. ATP + D-Ribose 5-phosphate <=> AMP + 5-Phospho-alpha-D-ribose 1-diphosphate (R01049, EC 2.7.6.1). Catalysed by ribose-phosphate pyrophosphokinase: RBL05_17010.
L-Serine <=> O-Acetyl-L-serine. L-Serine + Acetyl-CoA <=> O-Acetyl-L-serine + CoA (R00586, EC 2.3.1.30). Catalysed by serine O-acetyltransferase: epsC (RBL05_03740).
Hydrogen sulfide + O-Acetyl-L-serine <=> Acetate + L-Cysteine. O-Acetyl-L-serine + Hydrogen sulfide <=> L-Cysteine + Acetate (R00897, EC 2.5.1.47). Catalysed by cysteine synthase: RBL05_13835.
L-Serine <=> 5,10-Methylenetetrahydromethanopterin. L-Serine + 5,6,7,8-Tetrahydromethanopterin <=> 5,10-Methylenetetrahydromethanopterin + Glycine + H2O (R09099, EC 2.1.2.1). Catalysed by glycine hydroxymethyltransferase: glyA.
2-Phospho-D-glycerate <=> 3-Phospho-D-glycerate (R01518, EC 5.4.2.11). Catalysed by 2,3-bisphosphoglycerate-dependent phosphoglycerate mutase: RBL05_01885.
alpha-D-Glucose 6-phosphate <=> beta-D-Fructose 6-phosphate (R02740, EC 5.3.1.9). Catalysed by glucose-6-phosphate isomerase: pgi.
2,3-Dihydroxytoluene <=> 2-Hydroxy-6-keto-2,4-heptadienoate. 2,3-Dihydroxytoluene + Oxygen <=> 2-Hydroxy-6-keto-2,4-heptadienoate (R04089, EC 1.13.11.2). Catalysed by catechol 2,3-dioxygenase: RBL05_15620.
Formaldehyde <=> Formate. Formaldehyde + NAD+ + H2O <=> Formate + NADH + H+ (R00604, EC 1.2.1.46). Catalysed by glutathione-independent formaldehyde dehydrogenase: RBL05_03610.
D-Gluconic acid <=> 6-Phospho-D-gluconate. ATP + D-Gluconic acid <=> ADP + 6-Phospho-D-gluconate (R01737, EC 2.7.1.12). Catalysed by gluconokinase: RBL05_14385.
L-Aspartate 4-semialdehyde <=> (2S,4S)-4-Hydroxy-2,3,4,5-tetrahydrodipicolinate. L-Aspartate 4-semialdehyde + Pyruvate <=> (2S,4S)-4-Hydroxy-2,3,4,5-tetrahydrodipicolinate + H2O (R10147, EC 4.3.3.7). Catalysed by 4-hydroxy-tetrahydrodipicolinate synthase: dapA (RBL05_02725).
Xanthine <=> Urate. Xanthine + NAD+ + H2O <=> Urate + NADH + H+ (R02103, EC 1.17.1.4). Catalysed by xanthine dehydrogenase YagR molybdenum-binding subunit: RBL05_16230; xanthine dehydrogenase YagS FAD-binding subunit: RBL05_16225; xanthine dehydrogenase YagT iron-sulfur-binding subunit: RBL05_16220.
Urate <=> 5-Hydroxyisourate. Urate + Oxygen + H2O <=> 5-Hydroxyisourate + Hydrogen peroxide (R02106, EC 1.7.3.3). Catalysed by urate oxidase: pucL (RBL05_00175).
Urea <=> HCO3- + Ammonia. Urea + 2 H2O <=> HCO3- + 2 Ammonia (R13420, EC 3.5.1.5). Catalysed by urease subunit alpha: RBL05_00595; urease subunit beta: RBL05_00590; urease subunit gamma: RBL05_00585.
Ammonia <=> L-Glutamine. ATP + L-Glutamate + Ammonia <=> ADP + Orthophosphate + L-Glutamine (R00253, EC 6.3.1.2). Catalysed by glutamine synthetase: glnA (RBL05_06745), RBL05_06790.
1,3,7-Trimethyluric acid <=> 3,6,8-Trimethylallantoin. 1,3,7-Trimethyluric acid + Oxygen + 2 H2O <=> 3,6,8-Trimethylallantoin + CO2 + Hydrogen peroxide (R07981, EC 1.7.3.3). Catalysed by urate oxidase: pucL.
Thiosulfate <=> Sulfite. Thiosulfate + Cyanide ion <=> Sulfite + Thiocyanate (R01931, EC 2.8.1.1). Catalysed by thiosulfate/3-mercaptopyruvate sulfurtransferase: RBL05_16470.
D-Glucose 1-phosphate <=> UDP-glucose. UTP + D-Glucose 1-phosphate <=> Diphosphate + UDP-glucose (R00289, EC 2.7.7.9). Catalysed by UTP--glucose-1-phosphate uridylyltransferase: RBL05_07385.
UDP-glucose <=> UDP-glucuronate. UDP-glucose + H2O + 2 NAD+ <=> UDP-glucuronate + 2 NADH + 2 H+ (R00286, EC 1.1.1.22). Catalysed by UDPglucose 6-dehydrogenase: RBL05_12370.
O-Phospho-L-serine <=> L-Serine. O-Phospho-L-serine + H2O <=> L-Serine + Orthophosphate (R00582, EC 3.1.3.3). Catalysed by phosphoserine phosphatase: serB (RBL05_06420).
(R)-Lactate <=> Pyruvate. (R)-Lactate + NAD+ <=> Pyruvate + NADH + H+ (R00704, EC 1.1.1.28). Catalysed by D-lactate dehydrogenase (quinone): dld (RBL05_00245).
Ethanol <=> Acetaldehyde. Ethanol + NADP+ <=> Acetaldehyde + NADPH + H+ (R00746, EC 1.1.1.2). Catalysed by alcohol dehydrogenase (NADP+): RBL05_07810.
Ethanol <=> Acetaldehyde. Ethanol + NAD+ <=> Acetaldehyde + NADH + H+ (R00754, EC 1.1.1.1). Catalysed by alcohol dehydrogenase, propanol-preferring: adhP (RBL05_00900).
D-Fructose 1-phosphate <=> Glycerone phosphate. D-Fructose 1-phosphate <=> Glycerone phosphate + D-Glyceraldehyde (R02568, EC 4.1.2.13). Catalysed by fructose-bisphosphate aldolase, class II: fbaA.
beta-D-Glucose <=> beta-D-Glucose 6-phosphate. ATP + beta-D-Glucose <=> ADP + beta-D-Glucose 6-phosphate (R01600, EC 2.7.1.2). Catalysed by glucokinase: RBL05_05345.
beta-D-Glucose <=> beta-D-Glucose 6-phosphate. Polyphosphate + beta-D-Glucose <=> Polyphosphate + beta-D-Glucose 6-phosphate (R02187, EC 2.7.1.63). Catalysed by polyphosphate glucokinase: RBL05_06820.
alpha-D-Glucose <=> alpha-D-Glucose 6-phosphate. ATP + alpha-D-Glucose <=> ADP + alpha-D-Glucose 6-phosphate (R01786, EC 2.7.1.2). Catalysed by glucokinase: RBL05_05345.
alpha-D-Glucose <=> alpha-D-Glucose 6-phosphate. Polyphosphate + alpha-D-Glucose <=> Polyphosphate + alpha-D-Glucose 6-phosphate (R02189, EC 2.7.1.63). Catalysed by polyphosphate glucokinase: RBL05_06820.
D-Glucose 1-phosphate <=> alpha-D-Glucose 6-phosphate (R00959, EC 5.4.2.2). Catalysed by phosphoglucomutase: pgm (RBL05_01170).
myo-Inositol <=> 2,4,6/3,5-Pentahydroxycyclohexanone. myo-Inositol + NAD+ <=> 2,4,6/3,5-Pentahydroxycyclohexanone + NADH + H+ (R01183, EC 1.1.1.18). Catalysed by myo-inositol 2-dehydrogenase / D-chiro-inositol 1-dehydrogenase: RBL05_15155.
2,4,6/3,5-Pentahydroxycyclohexanone <=> 3D-3,5/4-Trihydroxycyclohexane-1,2-dione. 2,4,6/3,5-Pentahydroxycyclohexanone <=> 3D-3,5/4-Trihydroxycyclohexane-1,2-dione + H2O (R02782, EC 4.2.1.44). Catalysed by inosose dehydratase: RBL05_15115.
3D-3,5/4-Trihydroxycyclohexane-1,2-dione <=> 5-Deoxy-D-glucuronate. 3D-3,5/4-Trihydroxycyclohexane-1,2-dione + H2O <=> 5-Deoxy-D-glucuronate (R08603, EC 3.7.1.22). Catalysed by 3D-(3,5/4)-trihydroxycyclohexane-1,2-dione acylhydrolase (decyclizing): iolD (RBL05_15125).
5-Deoxy-D-glucuronate <=> 2-Deoxy-5-keto-D-gluconic acid (R08503, EC 5.3.1.30). Catalysed by 5-deoxy-glucuronate isomerase: iolB (RBL05_15150).
2-Deoxy-5-keto-D-gluconic acid <=> 2-Deoxy-5-keto-D-gluconic acid 6-phosphate. 2-Deoxy-5-keto-D-gluconic acid + ATP <=> 2-Deoxy-5-keto-D-gluconic acid 6-phosphate + ADP (R05661, EC 2.7.1.92). Catalysed by 5-dehydro-2-deoxygluconokinase: iolC (RBL05_15140).
D-Glucuronate <=> D-Fructuronate (R01482, EC 5.3.1.12). Catalysed by glucuronate isomerase: uxaC.
L-Homoserine <=> O-Phospho-L-homoserine. ATP + L-Homoserine <=> ADP + O-Phospho-L-homoserine (R01771, EC 2.7.1.39). Catalysed by homoserine kinase: thrB (RBL05_08350).
O-Phospho-L-homoserine <=> L-Threonine. O-Phospho-L-homoserine + H2O <=> L-Threonine + Orthophosphate (R01466, EC 4.2.3.1). Catalysed by threonine synthase: thrC (RBL05_08355).
L-Homoserine <=> L-Aspartate 4-semialdehyde. L-Homoserine + NAD+ <=> L-Aspartate 4-semialdehyde + NADH + H+ (R01773, EC 1.1.1.3). Catalysed by homoserine dehydrogenase: RBL05_08360.
L-Homoserine <=> L-Aspartate 4-semialdehyde. L-Homoserine + NADP+ <=> L-Aspartate 4-semialdehyde + NADPH + H+ (R01775, EC 1.1.1.3). Catalysed by homoserine dehydrogenase: RBL05_08360.
N-Succinyl-LL-2,6-diaminoheptanedioate <=> LL-2,6-Diaminoheptanedioate. N-Succinyl-LL-2,6-diaminoheptanedioate + H2O <=> Succinate + LL-2,6-Diaminoheptanedioate (R02734, EC 3.5.1.18). Catalysed by succinyl-diaminopimelate desuccinylase: dapE (RBL05_03130).
LL-2,6-Diaminoheptanedioate <=> meso-2,6-Diaminoheptanedioate (R02735, EC 5.1.1.7). Catalysed by diaminopimelate epimerase: dapF (RBL05_02795).
meso-2,6-Diaminoheptanedioate <=> L-Lysine. meso-2,6-Diaminoheptanedioate <=> L-Lysine + CO2 (R00451, EC 4.1.1.20). Catalysed by diaminopimelate decarboxylase: lysA (RBL05_08365).
D-Fructose <=> D-Fructose 1-phosphate. Protein N(pi)-phospho-L-histidine + D-Fructose <=> Protein histidine + D-Fructose 1-phosphate (R03232, EC 2.7.1.202). Catalysed by fructose PTS system EIIBC or EIIC component: RBL05_09850.
D-Allose 6-phosphate <=> D-Allulose 6-phosphate (R09030, EC 5.3.1.6). Catalysed by ribose 5-phosphate isomerase B: RBL05_03380, RBL05_13585, RBL05_15040.
O-Phospho-L-serine <=> 3-Phosphonooxypyruvate. O-Phospho-L-serine + 2-Oxoglutarate <=> 3-Phosphonooxypyruvate + L-Glutamate (R04173, EC 2.6.1.52). Catalysed by phosphoserine aminotransferase: serC (RBL05_04880).
2,3,4,5-Tetrahydrodipicolinate <=> (2S,4S)-4-Hydroxy-2,3,4,5-tetrahydrodipicolinate. 2,3,4,5-Tetrahydrodipicolinate + NAD+ + H2O <=> (2S,4S)-4-Hydroxy-2,3,4,5-tetrahydrodipicolinate + NADH + H+ (R04198, EC 1.17.1.8). Catalysed by 4-hydroxy-tetrahydrodipicolinate reductase: dapB (RBL05_02695).
2,3,4,5-Tetrahydrodipicolinate <=> (2S,4S)-4-Hydroxy-2,3,4,5-tetrahydrodipicolinate. 2,3,4,5-Tetrahydrodipicolinate + NADP+ + H2O <=> (2S,4S)-4-Hydroxy-2,3,4,5-tetrahydrodipicolinate + NADPH + H+ (R04199, EC 1.17.1.8). Catalysed by 4-hydroxy-tetrahydrodipicolinate reductase: dapB.
Protoanemonin <=> cis-Acetylacrylate. Protoanemonin + H2O <=> cis-Acetylacrylate (R05510, EC 3.1.1.45). Catalysed by carboxymethylenebutenolidase: RBL05_11015.
2,3,4,5-Tetrahydrodipicolinate <=> N-Succinyl-2-L-amino-6-oxoheptanedioate. Succinyl-CoA + 2,3,4,5-Tetrahydrodipicolinate + H2O <=> CoA + N-Succinyl-2-L-amino-6-oxoheptanedioate (R04365, EC 2.3.1.117). Catalysed by 2,3,4,5-tetrahydropyridine-2,6-dicarboxylate N-succinyltransferase: dapD (RBL05_03105).
N-Succinyl-LL-2,6-diaminoheptanedioate <=> N-Succinyl-2-L-amino-6-oxoheptanedioate. N-Succinyl-LL-2,6-diaminoheptanedioate + 2-Oxoglutarate <=> N-Succinyl-2-L-amino-6-oxoheptanedioate + L-Glutamate (R04475, EC 2.6.1.17). Catalysed by acetylornithine/N-succinyldiaminopimelate aminotransferase: RBL05_09595; N-succinyldiaminopimelate aminotransferase: RBL05_13790.
cis-4-Carboxymethylenebut-2-en-4-olide <=> 2-Maleylacetate. cis-4-Carboxymethylenebut-2-en-4-olide + H2O <=> 2-Maleylacetate (R03893, EC 3.1.1.45). Catalysed by carboxymethylenebutenolidase: RBL05_11015.
3-Sulfocatechol <=> 2-Hydroxymuconate. 3-Sulfocatechol + Oxygen + H2O <=> 2-Hydroxymuconate + Sulfite (R07795, EC 1.13.11.2). Catalysed by catechol 2,3-dioxygenase: RBL05_15620.
trans-3-Chloro-2-propene-1-ol <=> trans-3-Chloroallyl aldehyde. trans-3-Chloro-2-propene-1-ol + NAD+ <=> trans-3-Chloroallyl aldehyde + NADH + H+ (R05233, EC 1.1.1.1). Catalysed by alcohol dehydrogenase, propanol-preferring: adhP.
cis-3-Chloro-2-propene-1-ol <=> cis-3-Chloroallyl aldehyde. cis-3-Chloro-2-propene-1-ol + NAD+ <=> cis-3-Chloroallyl aldehyde + NADH + H+ (R05234, EC 1.1.1.1). Catalysed by alcohol dehydrogenase, propanol-preferring: adhP.
3-Vinylcatechol <=> 2-Hydroxy-6-oxoocta-2,4,7-trienoate. 3-Vinylcatechol + Oxygen <=> 2-Hydroxy-6-oxoocta-2,4,7-trienoate (R05404, EC 1.13.11.2). Catalysed by catechol 2,3-dioxygenase: RBL05_15620.
Phenylpropanoate <=> cis-3-(Carboxy-ethyl)-3,5-cyclo-hexadiene-1,2-diol. Phenylpropanoate + Oxygen + NADH + H+ <=> cis-3-(Carboxy-ethyl)-3,5-cyclo-hexadiene-1,2-diol + NAD+ (R06782, EC 1.14.12.19). Catalysed by 3-phenylpropionate/trans-cinnamate dioxygenase ferredoxin reductase component: RBL05_04650; 3-phenylpropionate/trans-cinnamate dioxygenase ferredoxin component: RBL05_05540.
4-Chlorocatechol <=> 5-Chloro-2-hydroxymuconic semialdehyde. 4-Chlorocatechol + Oxygen <=> 5-Chloro-2-hydroxymuconic semialdehyde (R05406, EC 1.13.11.2). Catalysed by catechol 2,3-dioxygenase: RBL05_15620.
cis-2-Chloro-4-carboxymethylenebut-2-en-1,4-olide <=> 2-Chloromaleylacetate. cis-2-Chloro-4-carboxymethylenebut-2-en-1,4-olide + H2O <=> 2-Chloromaleylacetate (R05511, EC 3.1.1.45). Catalysed by carboxymethylenebutenolidase: RBL05_11015.
trans-4-Carboxymethylenebut-2-en-4-olide <=> 2-Maleylacetate. trans-4-Carboxymethylenebut-2-en-4-olide + H2O <=> 2-Maleylacetate (R06838, EC 3.1.1.45). Catalysed by carboxymethylenebutenolidase: RBL05_11015.
2,5-Dichloro-carboxymethylenebut-2-en-4-olide <=> 2,5-Dichloro-4-oxohex-2-enedioate. 2,5-Dichloro-carboxymethylenebut-2-en-4-olide + H2O <=> 2,5-Dichloro-4-oxohex-2-enedioate (R06835, EC 3.1.1.45). Catalysed by carboxymethylenebutenolidase: RBL05_11015.
1-Hydroxymethylnaphthalene <=> 1-Naphthaldehyde. 1-Hydroxymethylnaphthalene + NAD+ <=> 1-Naphthaldehyde + NADH + H+ (R06917, EC 1.1.1.1). Catalysed by alcohol dehydrogenase, propanol-preferring: adhP.
(2-Naphthyl)methanol <=> 2-Naphthaldehyde. (2-Naphthyl)methanol + NAD+ <=> 2-Naphthaldehyde + NADH + H+ (R06927, EC 1.1.1.1). Catalysed by alcohol dehydrogenase, propanol-preferring: adhP.
5-Fluoromuconolactone <=> 2-Maleylacetate. 5-Fluoromuconolactone + H2O <=> 2-Maleylacetate + Hydrofluoric acid (R08120, EC 3.1.1.45). Catalysed by carboxymethylenebutenolidase: RBL05_11015.
4-Fluoromuconolactone <=> 2-Maleylacetate. 4-Fluoromuconolactone + H2O <=> 2-Maleylacetate + Hydrofluoric acid (R08121, EC 3.1.1.45). Catalysed by carboxymethylenebutenolidase: RBL05_11015.
2,3,5-Trichlorodienelactone <=> 2,3,5-Trichloromaleylacetate. 2,3,5-Trichlorodienelactone + H2O <=> 2,3,5-Trichloromaleylacetate (R09136, EC 3.1.1.45). Catalysed by carboxymethylenebutenolidase: RBL05_11015.
3-Chloro-2-methyldienelactone <=> 3-Chloro-2-methylmaleylacetate. 3-Chloro-2-methyldienelactone + H2O <=> 3-Chloro-2-methylmaleylacetate (R09220, EC 3.1.1.45). Catalysed by carboxymethylenebutenolidase: RBL05_11015.
2-Chloro-5-methyl-cis-dienelactone <=> 2-Chloro-5-methylmaleylacetate. 2-Chloro-5-methyl-cis-dienelactone + H2O <=> 2-Chloro-5-methylmaleylacetate (R09222, EC 3.1.1.45). Catalysed by carboxymethylenebutenolidase: RBL05_11015.
1D-chiro-Inositol <=> 1-Keto-D-chiro-inositol. 1D-chiro-Inositol + NAD+ <=> 1-Keto-D-chiro-inositol + NADH + H+ (R09951, EC 1.1.1.369). Catalysed by myo-inositol 2-dehydrogenase / D-chiro-inositol 1-dehydrogenase: RBL05_15155.

The pathway described above: Microbial metabolism in diverse environments - Brachybacterium sp. GU-2
KEGG pathway brac01120
Class: Pathway map

## Modules complete in this genome
Formaldehyde assimilation, ribulose monophosphate pathway (M00345)
Pentose phosphate pathway, non-oxidative phase, fructose-6P => ribose-5P (M00007)
Phosphate acetyltransferase-acetate kinase pathway, acetyl-CoA => acetate (M00579)
Methylcitrate cycle (M00982)
